One subsystem of 2751153.3 (emmamglass/ProbioticsAndWomensHealth), a genome-scale metabolic model of Coprobacter secundus subsp. similis: 11 reactions and 5 genes.
The model file names no subsystems; reactions are grouped by the subsystem or pathway that their identifiers have in BiGG, VMH, KEGG or MetaCyc, so a group may be only a fragment of its pathway.
Identifiers like psin:CAK95_05785 are KEGG genes, often of other species, which seem to stand in for this genome's matching genes.

- 3-Chloro-cis,cis-muconate + H+ <-> Protoanemonin + Cl- + CO2 in the cytosol. rxn03691 (EC 5.5.1.1), encoded by psin:CAK95_05785.
- Chloroacetic acid + H2O <-> H+ + Cl- + Glycolate in the cytosol. Chloroacetic acid halidohydrolase (EC 3.8.1.2, 3.8.1.3), encoded by bths:CNY62_03410.
- 2,4,5-Trichloro-2,5-cyclohexadiene-1-ol + H2O <-> 2,5-Dichloro-2,5-cyclohexadiene-1,4-diol + H+ + Cl- in the cytosol. LINB2-RXN (EC 3.8.1.5), encoded by dia:Dtpsy_1592.
- 1,3,4,6-Tetrachloro-1,4-cyclohexadiene + H2O <-> H+ + Cl- + 2,4,5-Trichloro-2,5-cyclohexadiene-1-ol in the cytosol. 1,3,4,6-Tetrachloro-1,4-cyclohexadiene chlorohydrolase (EC 3.8.1.5), encoded by dia:Dtpsy_1592.
- beta-BHC + H2O <-> beta-2,3,4,5,6-Pentachlorocyclohexanol + H+ + Cl- in the cytosol. beta-hexachlorocyclohexane halidohydrolase (EC 3.8.1.5), encoded by dia:Dtpsy_1592.
- H2O + beta-2,3,4,5,6-Pentachlorocyclohexanol <-> beta-2,3,5,6-Tetrachloro-1,4-cyclohexanediol + H+ + Cl- in the cytosol. beta-2,3,4,5,6-Pentachlorocyclohexanol halidohydrolase (EC 3.8.1.5), encoded by dia:Dtpsy_1592.
- H2O + Protoanemonin <-> cis-Acetylacrylate + H+ in the cytosol. Protoanemonin lactonohydrolase (EC 3.1.1.45), encoded by lgl:AO203_08880 or thc:TCCBUS3UF1_17280.
- trans-4-Carboxymethylenebut-2-en-4-olide + H2O <-> Maleylacetate + H+ in the cytosol. 4-carboxymethylenebut-2-en-4-olide lactonohydrolase (EC 3.1.1.45), encoded by lgl:AO203_08880 or thc:TCCBUS3UF1_17280.
- 4-Carboxymethylenebut-2-en-4-olide + H2O <-> H+ + Maleylacetate in the cytosol. 4-Carboxymethylenebut-2-en-4-olide lactonohydrolase (EC 3.1.1.45), encoded by lgl:AO203_08880 or thc:TCCBUS3UF1_17280.
- 2,5-Dichloro-carboxymethylenebut-2-en-4-olide + H2O -> 2,5-Dichloro-4-oxohex-2-enedioate + H+ in the cytosol. 4-carboxymethylenebut-2-en-4-olide lactonohydrolase (EC 3.1.1.45), encoded by lgl:AO203_08880 or thc:TCCBUS3UF1_17280.
- 2,3,5-Trichlorodienelactone + H2O -> 2,3,5-Trichloromaleylacetate + H+ in the cytosol. 2,3,5-trichlorodienelactone lactonohydrolase (EC 3.1.1.45), encoded by lgl:AO203_08880 or thc:TCCBUS3UF1_17280.

Genes: psin:CAK95_05785, lgl:AO203_08880, thc:TCCBUS3UF1_17280, bths:CNY62_03410, dia:Dtpsy_1592

Subsystem: Chlorocyclohexane and chlorobenzene degradation